Model Exported from COBRA Toolbox (emilpaulitz/PCM): MetaCyc:chorismate biosynthesis from 3-dehydroquinate
Organism: Arabidopsis thaliana
5 reactions and 3 genes.

- 3-Dehydroquinate <-> H2O, water + 3-Dehydroshikimate in the chloroplast. 3-dehydroquinate hydro-lyase (EC 4.2.1.10), no gene assigned. Rhea 21096, 21097; KEGG R03084; MetaNetX MNXR153359.
- NADPH + H+, proton + 3-Dehydroshikimate -> NADP+ + Shikimate in the chloroplast. shikimate:NADP+ 3-oxidoreductase (EC 1.1.1.25, 1.1.1.282), no gene assigned. Rhea 17737, 17738; KEGG R02413; MetaNetX MNXR104378.
- Adenosine 5-triphosphate + Shikimate -> Adenosine 5-diphosphate + H+, proton + Shikimate 3-phosphate in the chloroplast. SA kinase (EC 2.7.1.71), encoded by LOC120072536. Rhea 13121, 13122; KEGG R02412; MetaNetX MNXR104379.
- Phosphoenolpyruvate + Shikimate 3-phosphate <-> Orthophosphate + 5-Enolpyruvyl-shikimate-3-phosphate in the chloroplast. phosphoenolpyruvate:3-phosphoshikimate 5-O-(1-carboxyvinyl)-transferase (EC 2.5.1.19), encoded by LOC120086621. Rhea 21256, 21257; KEGG R03460; MetaNetX MNXR103226.
- 5-Enolpyruvyl-shikimate-3-phosphate -> Orthophosphate + Chorismate in the chloroplast. 5-O-(1-Carboxyvinyl)-3-phosphoshikimate phosphate-lyase (chorismate-forming) (EC 4.2.3.5), encoded by LOC120075795. Rhea 21020, 21021; KEGG R01714; MetaNetX MNXR96709.

Genes: LOC120075795, LOC120086621, LOC120072536